Glycerolipid metabolism - Halorubrum sp. CBA1229
KEGG pathway halq00561
Organism: Halorubrum sp. CBA1229 (Prokaryotes > Archaea > Methanobacteriota > Halorubrum)
Genes are placed on KEGG's reference pathway by orthology. The organism may not use every step.
Class: Metabolism > Lipid metabolism

## Reactions
Glycerol => sn-Glycerol 3-phosphate. ATP + Glycerol <=> ADP + sn-Glycerol 3-phosphate (R00847, EC 2.7.1.30). Catalysed by glycerol kinase: glpK (Hrr1229_002100).
1,2-Diacyl-3-alpha-D-glucosyl-sn-glycerol => alpha-Kojibiosyldiacylglycerol. UDP-glucose + 1,2-Diacyl-3-alpha-D-glucosyl-sn-glycerol <=> UDP + alpha-Kojibiosyldiacylglycerol (R05164, EC 2.4.1.208). Catalysed by 1,2-diacylglycerol-3-alpha-glucose alpha-1,2-glucosyltransferase: Hrr1229_015590.
Glycerone => Glycerone phosphate. Phosphoenolpyruvate + Glycerone <=> Pyruvate + Glycerone phosphate (R01012, EC 2.7.1.121). Catalysed by phosphoenolpyruvate---glycerone phosphotransferase subunit DhaK: dhaK (Hrr1229_014455); phosphoenolpyruvate---glycerone phosphotransferase subunit DhaL: dhaL (Hrr1229_014450); phosphoenolpyruvate---glycerone phosphotransferase subunit DhaM: Hrr1229_014445.
D-Glyceraldehyde <=> D-Glycerate. D-Glyceraldehyde + NAD+ + H2O <=> D-Glycerate + NADH + H+ (R01752, EC 1.2.1.3). Catalysed by aldehyde dehydrogenase (NAD+): Hrr1229_000380.
D-Glycerate => 2-Phospho-D-glycerate. D-Glycerate + ATP <=> 2-Phospho-D-glycerate + ADP (R08572, EC 2.7.1.165). Catalysed by glycerate 2-kinase: Hrr1229_005020, Hrr1229_017495.
